One subsystem of Lactobacillus crispatus 214-1 (Tjmoutinho/Lactobacillus), a genome-scale metabolic model of Lactobacillus crispatus: 4 reactions and 4 genes.
The model file names no subsystems; reactions are grouped by the subsystem or pathway that their identifiers have in BiGG, VMH, KEGG or MetaCyc, so a group may be only a fragment of its pathway.

reaction | equation | compartment | EC | gene rule | PMID
Palmitoyl-CoA:retinol O-acyltransferase | Palmitoyl-CoA + Retinol ⇌ CoA + Retinol palmitate | cytosol | 2.3.1.76 | 679188_._3_._peg_._727 | -
Acyl-CoA:retinol O-acyltransferase | Retinol + Acyl-CoA ⇌ CoA + H+ + Retinyl ester | cytosol | 2.3.1.76 | 679188_._3_._peg_._727 | -
Retinol:NAD+ oxidoreductase | NAD + Retinol ⇌ NADH + H+ + Retinal | cytosol | 1.1.1.1, 1.1.1.105 | 679188_._3_._peg_._1031 or 679188_._3_._peg_._32 or 679188_._3_._peg_._600 | -
Palmitoyl-CoA:retinol O-acyltransferase | Palmitoyl-CoA + 11-cis-Retinol ⇌ CoA + 11-cis-Retinyl palmitate | cytosol | 2.3.1.76 | 679188_._3_._peg_._727 | -

Subsystem: Retinol metabolism